148 (SBRG/bigg_models): Reactions with no subsystem
Organism: an organism or community that the file does not name
24 reactions and 22 genes.

1. Ec_biomass_iJO1366_WT_53p95M
   0.209684 L-Serine [cytosol] + 0.008151 core oligosaccharide lipid A [extracellular] + 0.140101 UTP [cytosol] + 2.5e-05 [2Fe-2S] iron-sulfur cluster [cytosol] + 0.000324 Zinc [cytosol] + 0.000223 Reduced glutathione [cytosol] + 0.000223 Thiamine diphosphate [cytosol] + 0.024805 dATP [cytosol] + 0.006388 Fe2+ [cytosol] + 0.255712 L-Glutamine [cytosol] + 0.009618 phosphatidylethanolamine (dihexadec-9enoyl, n-C16:1) [cytosol] + 0.133993 L-Tyrosine [cytosol] + 0.025612 dCTP [cytosol] + 0.000112 NADP+ [cytosol] + 0.031798 phosphatidylethanolamine (dihexadecanoyl, n-C16:0) [periplasm] + 0.000674 Cu2+ [cytosol] + 0.499149 L-Alanine [cytosol] + 0.595297 Glycine [cytosol] + 0.024805 dTTP [cytosol] + 0.092056 L-Histidine [cytosol] + 0.004126 Sulfate [cytosol] + 0.001345 two linked disacharide tripeptide murein units (uncrosslinked, middle of chain) [periplasm] + 54.12 ATP [cytosol] + 0.004952 Chloride [cytosol] + 0.209121 GTP [cytosol] + 0.002944 cardiolipin (tetrahexadecanoyl, n-C16:0) [periplasm] + 7e-06 molybdopterin cytosine dinucleotide [cytosol] + 0.012366 phosphatidylethanolamine (dihexadecanoyl, n-C16:0) [cytosol] + 0.000223 chorismate [cytosol] + 0.246506 L-Threonine [cytosol] + 3.1e-05 Malonyl-CoA [cytosol] + 0.000223 Pyridoxal 5'-phosphate [cytosol] + 5.5e-05 Undecaprenyl diphosphate [cytosol] + 0.007428 Fe3+ [cytosol] + 0.000605 two disacharide linked murein units, tripeptide crosslinked tetrapeptide (A2pm->D-ala) (middle of chain) [periplasm] + 0.000223 Protoheme [cytosol] + 0.024732 phosphatidylethanolamine (dihexadec-9enoyl, n-C16:1) [periplasm] + 0.000223 Riboflavin [cytosol] + 0.149336 L-Methionine [cytosol] + 0.000223 FAD [cytosol] + 0.00229 cardiolipin (tetrahexadec-9-enoyl, n-C16:1) [periplasm] + 0.001787 NAD+ [cytosol] + 0.00118 cardiolipin (tetraoctadec-11-enoyl, n-C18:1) [periplasm] + 0.154187 Glycogen [cytosol] + 0.000223 Siroheme [cytosol] + 0.214798 L-Proline [cytosol] + 0.333448 L-Lysine [cytosol] + 0.002288 Phosphatidylglycerol (dioctadec-11-enoyl, n-C18:1) [cytosol] + 0.004439 Phosphatidylglycerol (dihexadec-9-enoyl, n-C16:1) [cytosol] + 0.008253 magnesium [cytosol] + 0.088988 L-Cysteine [cytosol] + 2e-06 Biotin [cytosol] + 0.437778 L-Leucine [cytosol] + 0.000223 Heme O [cytosol] + 0.000307 nickel [cytosol] + 0.006744 Spermidine [cytosol] + 0.055234 L-Tryptophan [cytosol] + 0.000279 Acetyl-CoA [cytosol] + 48.7529 H2O [cytosol] + 0.000223 5,6,7,8-Tetrahydrofolate [cytosol] + 0.000223 5,10-Methylenetetrahydrofolate [cytosol] + 0.012747 phosphatidylethanolamine (dioctadec-11-enoyl, n-C18:1) [periplasm] + 0.001961 Phosphatidylglycerol (dioctadec-11-enoyl, n-C18:1) [periplasm] + 0.004957 phosphatidylethanolamine (dioctadec-11-enoyl, n-C18:1) [cytosol] + 0.012379 Ammonium [cytosol] + 0.411184 L-Valine [cytosol] + 0.000673 three disacharide linked murein units (tetrapeptide crosslinked tetrapeptide (A2pm->D-ala) & tetrapeptide corsslinked tetrapeptide (A2pm->D-ala)) (middle of chain) [periplasm] + 0.000223 Adenosylcobalamin [cytosol] + 3e-06 lipoate (protein bound) [cytosol] + 0.005381 two linked disacharide tetrapeptide murein units (uncrosslinked, middle of chain) [periplasm] + 0.000248 [4Fe-4S] iron-sulfur cluster [cytosol] + 0.28742 L-Arginine [cytosol] + 0.000223 S-Adenosyl-L-methionine [cytosol] + 2.4e-05 Co2+ [cytosol] + 0.000223 Ubiquinol-8 [cytosol] + 0.234232 L-Asparagine [cytosol] + 0.000116 bis-molybdopterin guanine dinucleotide [cytosol] + 0.025612 dGTP [cytosol] + 9.8e-05 Succinyl-CoA [cytosol] + 0.000168 CoA [cytosol] + 0.005448 two disacharide linked murein units, tetrapeptide corsslinked tetrapeptide (A2pm->D-ala) (middle of chain) [periplasm] + 0.18569 potassium [cytosol] + 0.255712 L-Glutamate [cytosol] + 0.004952 Calcium [cytosol] + 7e-06 Molybdate [cytosol] + 0.000223 10-Formyltetrahydrofolate [cytosol] + 4.5e-05 NADH [cytosol] + 0.000658 Mn2+ [cytosol] + 0.282306 L-Isoleucine [cytosol] + 0.003805 Phosphatidylglycerol (dihexadec-9-enoyl, n-C16:1) [periplasm] + 0.000223 5-Methyltetrahydrofolate [cytosol] + 0.000223 Enterochelin [cytosol] + 0.000223 2-Demethylmenaquinol 8 [cytosol] + 0.129799 CTP [cytosol] + 0.004892 Phosphatidylglycerol (dihexadecanoyl, n-C16:0) [periplasm] + 0.180021 L-Phenylalanine [cytosol] + 0.000223 Menaquinol 8 [cytosol] + 7e-06 molybdopterin guanine dinucleotide [cytosol] + 0.000335 NADPH [cytosol] + 0.005707 Phosphatidylglycerol (dihexadecanoyl, n-C16:0) [cytosol] + 0.234232 L-Aspartate [cytosol] + 0.03327 Putrescine [cytosol] => 53.95 H+ [cytosol] + 53.9459 Phosphate [cytosol] + 0.749831 Diphosphate [cytosol] + 53.95 ADP [cytosol]

2. Ec_biomass_iJO1366_core_53p95M
   0.215792 L-Serine [cytosol] + 0.144104 UTP [cytosol] + 2.6e-05 [2Fe-2S] iron-sulfur cluster [cytosol] + 0.000341 Zinc [cytosol] + 0.026166 dATP [cytosol] + 0.006715 Fe2+ [cytosol] + 0.26316 L-Glutamine [cytosol] + 0.054154 phosphatidylethanolamine (dihexadec-9enoyl, n-C16:1) [cytosol] + 0.137896 L-Tyrosine [cytosol] + 0.027017 dCTP [cytosol] + 0.000447 NADP+ [cytosol] + 0.045946 phosphatidylethanolamine (dihexadecanoyl, n-C16:0) [periplasm] + 0.000709 Cu2+ [cytosol] + 0.513689 L-Alanine [cytosol] + 0.026166 dTTP [cytosol] + 0.094738 L-Histidine [cytosol] + 0.004338 Sulfate [cytosol] + 54.1248 ATP [cytosol] + 0.005205 Chloride [cytosol] + 0.215096 GTP [cytosol] + 0.017868 phosphatidylethanolamine (dihexadecanoyl, n-C16:0) [cytosol] + 0.000223 5,6,7,8-Tetrahydrofolate [cytosol] + 0.253687 L-Threonine [cytosol] + 0.000223 Pyridoxal 5'-phosphate [cytosol] + 5.5e-05 Undecaprenyl diphosphate [cytosol] + 0.195193 potassium [cytosol] + 0.007808 Fe3+ [cytosol] + 0.000223 Protoheme [cytosol] + 0.02106 phosphatidylethanolamine (dihexadec-9enoyl, n-C16:1) [periplasm] + 0.343161 L-Lysine [cytosol] + 0.000223 Riboflavin [cytosol] + 0.153686 L-Methionine [cytosol] + 0.000223 FAD [cytosol] + 0.001831 NAD+ [cytosol] + 0.000223 Siroheme [cytosol] + 0.008675 magnesium [cytosol] + 0.09158 L-Cysteine [cytosol] + 7e-06 Molybdate [cytosol] + 2e-06 Biotin [cytosol] + 0.450531 L-Leucine [cytosol] + 0.000223 Thiamine diphosphate [cytosol] + 0.000323 nickel [cytosol] + 0.056843 L-Tryptophan [cytosol] + 48.6015 H2O [cytosol] + 0.000223 5,10-Methylenetetrahydrofolate [cytosol] + 0.013894 two disacharide linked murein units, pentapeptide crosslinked tetrapeptide (A2pm->D-ala) (middle of chain) [periplasm] + 0.013013 Ammonium [cytosol] + 0.423162 L-Valine [cytosol] + 0.000223 2-Octaprenyl-6-hydroxyphenol [cytosol] + 0.295792 L-Arginine [cytosol] + 0.000223 S-Adenosyl-L-methionine [cytosol] + 2.5e-05 Co2+ [cytosol] + 0.241055 L-Asparagine [cytosol] + 0.000122 bis-molybdopterin guanine dinucleotide [cytosol] + 0.027017 dGTP [cytosol] + 0.019456 KDO(2)-lipid IV(A) [extracellular] + 0.000576 CoA [cytosol] + 0.26316 L-Glutamate [cytosol] + 0.005205 Calcium [cytosol] + 0.000223 10-Formyltetrahydrofolate [cytosol] + 0.000691 Mn2+ [cytosol] + 0.290529 L-Isoleucine [cytosol] + 0.241055 L-Aspartate [cytosol] + 0.133508 CTP [cytosol] + 0.00026 [4Fe-4S] iron-sulfur cluster [cytosol] + 0.185265 L-Phenylalanine [cytosol] + 0.612638 Glycine [cytosol] + 0.221055 L-Proline [cytosol] => 53.95 H+ [cytosol] + 53.9457 Phosphate [cytosol] + 0.773903 Diphosphate [cytosol] + 53.95 ADP [cytosol]

3. Sucrose hydrolyzing enzyme, EC 2.4.1.10, 2.4.1.4, 2.4.1.9
   H2O + Sucrose => D-Fructose + D-Glucose  (cytosol)
   Genes: scrB or rafD

4. UDP-N-acetylglucosamine 4-epimerase, EC 5.1.3.2, 5.1.3.7
   UDP-N-acetyl-D-glucosamine => UDP-N-acetyl-D-galactosamine  (cytosol)
   Genes: gne

5. 6 deoxy 5 ketofructose 1 phosphate synthase 2 (from fdp), EC 2.2.1.11
   D-Fructose 1,6-bisphosphate + Methylglyoxal => Glyceraldehyde 3-phosphate + 6-deoxy-5-ketofructose 1-phosphate  (cytosol)
   Genes: fbp2

6. Nucleoside-triphosphatase (UTP), EC 3.1.3.2, 3.6.1.15, 3.6.1.39
   UTP + H2O => UDP + H+ + Phosphate  (cytosol)
   Genes: ntpd2 or ntpd

7. LPS heptose kinase II (LPS core synthesis)
   ATP + heptosyl-phospho-heptosyl-heptosyl-kdo2-lipidA => H+ + phospho-heptosyl-phospho-heptosyl-heptosyl-kdo2-lipidA + ADP  (cytosol)
   Genes: rfaY

8. Glucosyltransferase II (LPS core synthesis)
   galactosyl-glucosyl-inner core oligosaccharide lipid A + UDPglucose => UDP + glucosyl-galactosyl-glucosyl-inner core oligosaccharide lipid A + H+  (cytosol)
   Genes: rfaI

9. Glucosyltransferase III (LPS core synthesis)
   UDPglucose + glucosyl-galactosyl-glucosyl-inner core oligosaccharide lipid A => H+ + UDP + glucosyl-glucosyl-galactosyl-glucosyl-inner core oligosaccharide lipid A  (cytosol)
   Genes: EcSMS35_3961

10. 2,3-dehydroadipyl-CoA hydratase, EC 4.2.1.17
   2,3-dehydroadipyl-CoA + H2O => (3S)-3-Hydroxyadipyl-CoA  (cytosol)
   Genes: fadB or fadJ

11. N-Acetylneuraminate pyruvate-lyase, EC 2.5.1.56
   N-Acetyl-D-mannosamine + Phosphoenolpyruvate + H2O => Phosphate + N-Acetylneuraminate  (cytosol)
   Genes: EcSMS35_3232

12. CTP:N-acylneuraminate cytidylyltransferase, EC 2.7.7.43
   CTP + N-Acetylneuraminate => Diphosphate + CMP-N-acetylneuraminate  (cytosol)
   Genes: EcSMS35_3231

13. Nicotinate D-ribonucleotide synthase (ATP), EC 2.7.1.173
   ATP + Nicotinate D-ribonucleoside => Nicotinate D-ribonucleotide + H+ + ADP  (cytosol)
   Genes: (EcSMS35_4388) or (EcSMS35_4385) or (EcSMS35_4386)

14. URFGTT, EC 2.1.1.163, 2.1.1.201
   2-Octaprenyl-6-methoxy-1,4-benzoquinone + S-Adenosyl-L-methionine => S-Adenosyl-L-homocysteine + 2-Octaprenyl-3-methyl-6-methoxy-1,4-benzoquinone + H+  (cytosol)
   Genes: EcSMS35_4216

15. L-sorbosone dehydrogenase
   NADP+ + D-Sorbitol 6-phosphate => H+ + NADPH + Sorbose 1-phosphate  (cytosol)
   Genes: EcSMS35_4476

16. Nicotinamide ribonucleotide phosphohydrolase, EC 3.1.3.-, 3.1.3.5
   H2O + NMN => Phosphate + N-Ribosylnicotinamide  (cytosol)
   Genes: (EcSMS35_4388) or (EcSMS35_4385) or (EcSMS35_4386)

17. Glycerol-3-phosphate cytidylyltransferase, EC 2.7.7.39
   CTP + Glycerol 3-phosphate + H+ => CDPglycerol + Diphosphate  (cytosol)
   Genes: EcSMS35_0255

18. Raffinose hydrolyzing enzyme, EC 3.2.1.26
   H2O + Raffinose => Melibiose + D-Fructose  (cytosol)
   Genes: (scrB) or (rafD)

19. 3-hydroxyisobutyryl-CoA hydrolase, EC 3.1.2.4
   (S)-3-Hydroxyisobutyryl-CoA + H2O => CoA + H+ + 3-Hydroxy-2-methylpropanoate  (cytosol)
   Genes: EcSMS35_4679

20. UDP N acetylglucosamine 4 epimerase, EC 5.1.3.2, 5.1.3.7
   UDP-N-acetyl-D-glucosamine => UDP-N-acetyl-D-galactosamine  (cytosol)
   Genes: gne

21. (S)-Malate:(acceptor) oxidoreductase, EC 1.1.5.4
   FAD + L-Malate => FADH2 + Oxaloacetate  (cytosol)
   Genes: EcSMS35_2359

22. S-adenosylmethione:2-demethylmenaquinone methyltransferase
   S-Adenosyl-L-methionine + 2-Demethylmenaquinone 8 => Menaquinone 8 + S-Adenosyl-L-homocysteine + H+  (cytosol)
   Genes: EcSMS35_4216

23. Cellobiose transport via PEP:Pyr PTS
   Phosphoenolpyruvate [cytosol] + cellobiose [extracellular] => Pyruvate [periplasm] + 6-Phospho-beta-D-glucosyl-(1,4)-D-glucose [cytosol]
   Genes: EcSMS35_1633

24. FFSDr
   Sucrose 6-phosphate + H2O => D-Glucose 6-phosphate + D-Fructose  (cytosol)
   Genes: (scrB) or (rafD)